soybeangeorge (diCenzo-Lab/011_2023_Soybean_FBA): lupanine biosynthesis
Organism: an organism or community that the file does not name
3 reactions and 2 genes.
The model file names no subsystems; reactions are grouped by the subsystem or pathway that their identifiers have in BiGG, VMH, KEGG or MetaCyc, so a group may be only a fragment of its pathway.

1. RXN-8688
   4 pyruvate + 3 cadaverine => H+ + 3 H2O + 4 L-ALPHA-ALANINE c + 17-oxosparteine  (cytosol)

2. RXN-8692
   17-oxosparteine => lupanine  (cytosol)

3. (E)-2-methylcrotonoyl-CoA:13-hydroxylupanine O-2-methylcrotonoyltransferase
   (E)-2-methylcrotonoyl-CoA + 13-hydroxylupanine => CoA + 13-[(E)-2-methylcrotonoyl]oxylupanine  (cytosol)
   Genes: GN7V-47351 or GN7V-63340

Genes: GN7V-47351, GN7V-63340